SRR9220115.asm1 (Gibbons-Lab/2021_microbiome_course_data): Aromatic Compounds Degradation, Toluene Pathway
Organism: an organism or community that the file does not name
10 reactions and 1 gene.
The model file names no subsystems; reactions are grouped by the subsystem or pathway that their identifiers have in BiGG, VMH, KEGG or MetaCyc, so a group may be only a fragment of its pathway.

1. Toluene monooxygenase  pWW0 (PXMO), EC 1.14.13.-
   H+ + NADH + O2 + P-methyltoluene => 4-methylbenzyl alcohol + H2O + NAD+  (cytosol)

2. Benzyl alcohol dehydrogenase (4MBZALDH), EC 1.1.1.21, 1.1.1.90
   4-methylbenzyl alcohol + NAD+ => P-methylbenzaldehyde + H+ + NADH  (cytosol)

3. Benzaldehyde dehydrogenase (4MBZDH), EC 1.2.1.28, 1.2.1.3, 1.2.1.7
   P-methylbenzaldehyde + H2O + NAD+ => 2 H+ + NADH + P-toluate  (cytosol)

4. Benzoate 1 2 dioxygenase (PTOLDOX), EC 1.14.12.-, 1.14.12.10
   H+ + NADH + O2 + P-toluate => Cis-1,2-Dihydroxy-4-methylcyclohexa-3,5-diene-1-carboxylate + NAD+  (cytosol)

5. 1 2 dihydrodihydroxybenzoate dehydrogenase (DH4MCHCDH), EC 1.3.1.67
   Cis-1,2-Dihydroxy-4-methylcyclohexa-3,5-diene-1-carboxylate + NAD+ => 4-Methylcatechol + CO2 + NADH  (cytosol)

6. Catechol 2 3 dioxygenase (4MCAT23DOX), EC 1.13.11.2
   4-Methylcatechol + O2 => H+ + 2-Hydroxy-5-methyl-cis,cis-muconic semialdehyde  (cytosol)

7. 2 hydroxymuconic semi aldehyde  p xylene (HMSH2), EC 3.7.1.9
   H2O + 2-Hydroxy-5-methyl-cis,cis-muconic semialdehyde => 2-Hydroxy-cis-hex-2,4-dienoate + Formate + H+  (cytosol)

8. 2 oxopent 4 enoate hydratase p xylene (OP4ENH2), EC 4.2.1.132, 4.2.1.80
   2-Hydroxy-cis-hex-2,4-dienoate + H2O => 4-Hydroxy-2-oxohexanoic acid  (cytosol)

9. 4-hydroxy-2-oxopentanoate aldolase(p-xylene) (HOPNTAL2), EC 4.1.2.n4, 4.1.3.39, 4.1.3.43
   4-Hydroxy-2-oxohexanoic acid => Propanal + Pyruvate  (cytosol)
   Genes: k141_239_11

10. Toluene monooxygenase  pWW0 (XMO), EC 1.14.13, 1.14.13.
   H+ + NADH + O2 + Toluene => Benzyl alcohol + H2O + NAD+  (cytosol)